ZS_bin_16_pep (JianfengLiu1/Biohydrogen_GEMs_iMeta): Glutamate metabolism
Organism: an organism or community that the file does not name
4 reactions and 5 genes.
The model file names no subsystems; reactions are grouped by the subsystem or pathway that their identifiers have in BiGG, VMH, KEGG or MetaCyc, so a group may be only a fragment of its pathway.

reaction | equation | compartment | EC | gene rule | PMID
Glutamine synthetase | ATP + L-Glutamate + Ammonium → ADP + L-Glutamine + H+ + Phosphate | cytosol | 6.3.1.2 | ZS_bin_16_GM000133 or ZS_bin_16_GM000452 | -
Glutaminase | L-Glutamine + H2O → L-Glutamate + Ammonium | cytosol | 1.4.1.13, 1.4.7.1, 3.5.1.2, 3.5.1.38, 4.3.3.6, 6.3.4.2, 6.3.5.2, 6.3.5.4, 6.3.5.5 | ZS_bin_16_GM000235 | -
Glutamate synthase  NADH2 | 2-Oxoglutarate + L-Glutamine + H+ + NADH → 2 L-Glutamate + NAD+ | cytosol | 1.4.1.14 | ZS_bin_16_GM000840 | -
Glutamate synthase (NADPH) | 2-Oxoglutarate + L-Glutamine + H+ + NADPH → 2 L-Glutamate + NADP+ | cytosol | 1.4.1.13 | ZS_bin_16_GM000839 and ZS_bin_16_GM000840 | -

Genes: ZS_bin_16_GM000133, ZS_bin_16_GM000452, ZS_bin_16_GM000235, ZS_bin_16_GM000840, ZS_bin_16_GM000839